Efferocytosis - Zymomonas mobilis subsp. mobilis ZM4
KEGG pathway zmo04148
Organism: Zymomonas mobilis subsp. mobilis ZM4 (Prokaryotes > Bacteria > Alphaproteobacteria > Zymomonas)
Derived from the reference map by orthology, which does not show that the pathway is active here.
Class: Cellular Processes > Transport and catabolism

[Genes]
* ZMO0432: Arginase/agmatinase/formiminoglutamase [K01476; EC 3.5.3.1]
* ZMO1020: Orn/DAP/Arg decarboxylase 2 [K01581; EC 4.1.1.17]
* ZMO0956: ubiquinol-cytochrome c reductase, iron-sulfur subunit [K00411; EC 7.1.1.8]
